FUCDEGRA-NP in an organism or community that the file does not name
Subsystem of SRR22360824_bin.17 (ParkinsonLab/Chicken_microbiome), a genome-scale metabolic model of an organism or community that the file does not name. It holds 4 reactions and 2 genes.

reaction | equation | compartment | EC | gene rule | PMID
1,2-Ethanediol:NAD+ oxidoreductase | NAD + 1,2-Ethanediol <-> H+ + NADH + Glycolaldehyde | cytosol | 1.1.1.77 | k141_133874_4665_7226 or k141_41559_54397_53240 | -
Propane-1,2-diol:NAD+ oxidoreductase | NAD + 1,2-Propanediol <-> H+ + NADH + L-Lactaldehyde | cytosol | 1.1.1.77 | k141_133874_4665_7226 or k141_41559_54397_53240 | -
(S)-Propane-1,2-diol:NAD+ oxidoreductase | NAD + (2S)-propane-1,2-diol <-> H+ + NADH + L-Lactaldehyde | cytosol | 1.1.1.77 | k141_133874_4665_7226 or k141_41559_54397_53240 | -
(R)-Propane-1,2-diol:NAD+ oxidoreductase | NAD + (R)-1,2-Propanediol <-> H+ + NADH + D-Lactaldehyde | cytosol | 1.1.1.77 | k141_133874_4665_7226 or k141_41559_54397_53240 | -